Cardiolipin Biosynthesis CL(i-12:0/a-25:0/a-21:0/a-21:0) (SMP0050813, PW051721)

Organism: Homo sapiens
Category: Disease

Summary:
Cardiolipin (CL) is an important component of the inner mitochondrial membrane where it constitutes about 20% of the total lipid composition. It is essential for the optimal function of numerous enzymes that are involved in mitochondrial energy metabolism. (Wikipedia) Cardiolipin biosynthesis occurs mainly in the mitochondria, but there also exists an alternative synthesis route for CDP-diacylglycerol that takes place in the endoplasmic reticulum. This second route may supplement this pathway. All membrane-localized enzymes are coloured dark green in the image. First, dihydroxyacetone phosphate (or glycerone phosphate) from glycolysis is used by the cytosolic enzyme glycerol-3-phosphate dehydrogenase [NAD(+)] to synthesize sn-glycerol 3-phosphate. Second, the mitochondrial outer membrane enzyme glycerol-3-phosphate acyltransferase esterifies an acyl-group to the sn-1 position of sn-glycerol 3-phosphate to form 1-acyl-sn-glycerol 3-phosphate (lysophosphatidic acid or LPA). Third, the enzyme 1-acyl-sn-glycerol-3-phosphate acyltransferase converts LPA into phosphatidic acid (PA or 1,2-diacyl-sn-glycerol 3-phosphate) by esterifying an acyl-group to the sn-2 position of the glycerol backbone. PA is then transferred to the inner mitochondrial membrane to continue cardiolipin synthesis. Fourth, magnesium-dependent phosphatidate cytidylyltransferase catalyzes the conversion of PA into CDP-diacylglycerol. Fifth, CDP-diacylglycerol--glycerol-3-phosphate 3-phosphatidyltransferase synthesizes phosphatidylglycerophosphate (PGP). Sixth, phosphatidylglycerophosphatase and protein-tyrosine phosphatase dephosphorylates PGP to form phosphatidylglycerol (PG). Last, cardiolipin synthase catalyzes the synthesis of cardiolipin by transferring a phosphatidyl group from a second CDP-diacylglycerol to PG. It requires a divalent metal cation cofactor. Newly synthesized cardiolipins undergo remodeling, a process carried out by the enzyme tafazzin. A mutated tafazzin gene disrupts this post-synthetic remodeling and causes Barth syndrome (BTHS), an X-linked human disease (PMID: 16973164). BTHS patients seem to lack acyl specificity and consequently, many potential cardiolipin species can exist (PMID: 16226238).

Steps:
1. NADH + Dihydroxyacetone phosphate + Hydrogen Ion => NAD + Glycerol 3-phosphate; catalyst: Glycerol-3-phosphate dehydrogenase [NAD(+)], cytoplasmic (GPD1)
2. Isododecanoyl-CoA + Glycerol 3-phosphate => Coenzyme A + LPA(i-12:0/0:0); catalyst: Glycerol-3-phosphate acyltransferase 1, mitochondrial (GPAM)
3. LPA(i-12:0/0:0) + Anteisopentacosanoyl-CoA => Coenzyme A + PA(i-12:0/a-25:0); catalyst: 1-acyl-sn-glycerol-3-phosphate acyltransferase epsilon (AGPAT5)
4. PA(i-12:0/a-25:0) + Cytidine triphosphate => CDP-DG(i-12:0/a-25:0) + Pyrophosphate; catalyst: Phosphatidate cytidylyltransferase 2 (CDS2); EC 2.7.7.41
5. CDP-DG(i-12:0/a-25:0) + Glycerol 3-phosphate => Cytidine monophosphate + PGP(i-12:0/a-25:0); catalyst: CDP-diacylglycerol--glycerol-3-phosphate 3-phosphatidyltransferase, mitochondrial (PGS1); EC 2.7.8.5
6. Water + PGP(i-12:0/a-25:0) => PG(i-12:0/a-25:0) + Phosphate; catalyst: Phosphatidylglycerophosphatase and protein-tyrosine phosphatase 1 (PTPMT1)
7. PG(i-12:0/a-25:0) + CDP-DG(a-21:0/a-21:0) => Cytidine monophosphate + CL(i-12:0/a-25:0/a-21:0/a-21:0); catalyst: Cardiolipin synthase (CRLS1)

Linked pathways:
Glycolysis via Dihydroxyacetone phosphate

Proteins:
Phosphatidate cytidylyltransferase 2 (CDS2, O95674); Cardiolipin synthase (CRLS1, Q9UJA2); CDP-diacylglycerol--glycerol-3-phosphate 3-phosphatidyltransferase, mitochondrial (PGS1, Q32NB8); Glycerol-3-phosphate acyltransferase 1, mitochondrial (GPAM, Q9HCL2); Glycerol-3-phosphate dehydrogenase [NAD(+)], cytoplasmic (GPD1, P21695); Phosphatidylglycerophosphatase and protein-tyrosine phosphatase 1 (PTPMT1, Q8WUK0); 1-acyl-sn-glycerol-3-phosphate acyltransferase epsilon (AGPAT5, Q9NUQ2)

Metabolites:
Anteisopentacosanoyl-CoA; CDP-DG(a-21:0/a-21:0); CDP-DG(i-12:0/a-25:0); CL(i-12:0/a-25:0/a-21:0/a-21:0); Coenzyme A; Cytidine monophosphate; Cytidine triphosphate; Dihydroxyacetone phosphate; Glycerol 3-phosphate; Hydrogen Ion; Isododecanoyl-CoA; LPA(i-12:0/0:0); NAD; NADH; PA(i-12:0/a-25:0); PG(i-12:0/a-25:0); PGP(i-12:0/a-25:0); Phosphate; Pyrophosphate; Water

References:
PMID 16678169, PMID 21173190, PMID 22409430, PMID 18238778, PMID 16460752, PMID 24549054, PMID 7772607, PMID 14702039, PMID 17974005